Organism: Homo sapiens

Pathways:
Cardiolipin Biosynthesis CL(a-13:0/a-13:0/i-14:0/i-22:0) (SMP43803); Cardiolipin Biosynthesis CL(a-13:0/a-13:0/i-14:0/i-24:0) (SMP43804); Cardiolipin Biosynthesis CL(a-13:0/a-13:0/i-15:0/18:2(9Z,11Z)) (SMP43805); Cardiolipin Biosynthesis CL(a-13:0/a-13:0/i-15:0/a-13:0) (SMP43806); Cardiolipin Biosynthesis CL(a-13:0/a-13:0/i-15:0/a-15:0) (SMP43807); Cardiolipin Biosynthesis CL(a-13:0/a-13:0/i-15:0/a-17:0) (SMP43808); Cardiolipin Biosynthesis CL(a-13:0/a-13:0/i-15:0/a-21:0) (SMP43809); Cardiolipin Biosynthesis CL(a-13:0/a-13:0/i-15:0/a-25:0) (SMP43810); Cardiolipin Biosynthesis CL(a-13:0/a-13:0/i-15:0/i-12:0) (SMP43811); Cardiolipin Biosynthesis CL(a-13:0/a-13:0/i-15:0/i-13:0) (SMP43812); Cardiolipin Biosynthesis CL(a-13:0/a-13:0/i-15:0/i-14:0) (SMP43813); Cardiolipin Biosynthesis CL(a-13:0/a-13:0/i-15:0/i-15:0) (SMP43814); Cardiolipin Biosynthesis CL(a-13:0/a-13:0/i-15:0/i-16:0) (SMP43815); Cardiolipin Biosynthesis CL(a-13:0/a-13:0/i-15:0/i-17:0) (SMP43816); Cardiolipin Biosynthesis CL(a-13:0/a-13:0/i-15:0/i-18:0) (SMP43817); Cardiolipin Biosynthesis CL(a-13:0/a-13:0/i-15:0/i-19:0) (SMP43818); Cardiolipin Biosynthesis CL(a-13:0/a-13:0/i-15:0/i-20:0) (SMP43819); Cardiolipin Biosynthesis CL(a-13:0/a-13:0/i-15:0/i-21:0) (SMP43820); Cardiolipin Biosynthesis CL(a-13:0/a-13:0/i-15:0/i-22:0) (SMP43821); Cardiolipin Biosynthesis CL(a-13:0/a-13:0/i-15:0/i-24:0) (SMP43822); Cardiolipin Biosynthesis CL(a-13:0/a-13:0/i-16:0/18:2(9Z,11Z)) (SMP43823); Cardiolipin Biosynthesis CL(a-13:0/a-13:0/i-16:0/a-13:0) (SMP43824); Cardiolipin Biosynthesis CL(a-13:0/a-13:0/i-16:0/a-15:0) (SMP43825); Cardiolipin Biosynthesis CL(a-13:0/a-13:0/i-16:0/a-17:0) (SMP43826); Cardiolipin Biosynthesis CL(a-13:0/a-13:0/i-16:0/a-21:0) (SMP43827); Cardiolipin Biosynthesis CL(a-13:0/a-13:0/i-16:0/a-25:0) (SMP43828); Cardiolipin Biosynthesis CL(a-13:0/a-13:0/i-16:0/i-12:0) (SMP43829); Cardiolipin Biosynthesis CL(a-13:0/a-13:0/i-16:0/i-13:0) (SMP43830); Cardiolipin Biosynthesis CL(a-13:0/a-13:0/i-16:0/i-14:0) (SMP43831); Cardiolipin Biosynthesis CL(a-13:0/a-13:0/i-16:0/i-15:0) (SMP43832); Cardiolipin Biosynthesis CL(a-13:0/a-13:0/i-16:0/i-16:0) (SMP43833); Cardiolipin Biosynthesis CL(a-13:0/a-13:0/i-16:0/i-17:0) (SMP43834); Cardiolipin Biosynthesis CL(a-13:0/a-13:0/i-16:0/i-18:0) (SMP43835); Cardiolipin Biosynthesis CL(a-13:0/a-13:0/i-16:0/i-19:0) (SMP43836); Cardiolipin Biosynthesis CL(a-13:0/a-13:0/i-16:0/i-20:0) (SMP43837); Cardiolipin Biosynthesis CL(a-13:0/a-13:0/i-16:0/i-21:0) (SMP43838); Cardiolipin Biosynthesis CL(a-13:0/a-13:0/i-16:0/i-22:0) (SMP43839); Cardiolipin Biosynthesis CL(a-13:0/a-13:0/i-16:0/i-24:0) (SMP43840); Cardiolipin Biosynthesis CL(a-13:0/a-13:0/i-17:0/18:2(9Z,11Z)) (SMP43841); Cardiolipin Biosynthesis CL(a-13:0/a-13:0/i-17:0/a-13:0) (SMP43842); Cardiolipin Biosynthesis CL(a-13:0/a-13:0/i-17:0/a-15:0) (SMP43843); Cardiolipin Biosynthesis CL(a-13:0/a-13:0/i-17:0/a-17:0) (SMP43844); Cardiolipin Biosynthesis CL(a-13:0/a-13:0/i-17:0/a-21:0) (SMP43845); Cardiolipin Biosynthesis CL(a-13:0/a-13:0/i-17:0/a-25:0) (SMP43846); Cardiolipin Biosynthesis CL(a-13:0/a-13:0/i-17:0/i-12:0) (SMP43847); Cardiolipin Biosynthesis CL(a-13:0/a-13:0/i-17:0/i-13:0) (SMP43848); Cardiolipin Biosynthesis CL(a-13:0/a-13:0/i-17:0/i-14:0) (SMP43849); Cardiolipin Biosynthesis CL(a-13:0/a-13:0/i-17:0/i-15:0) (SMP43850); Cardiolipin Biosynthesis CL(a-13:0/a-13:0/i-17:0/i-16:0) (SMP43851); Cardiolipin Biosynthesis CL(a-13:0/a-13:0/i-17:0/i-17:0) (SMP43852); Cardiolipin Biosynthesis CL(a-13:0/a-13:0/i-17:0/i-18:0) (SMP43853); Cardiolipin Biosynthesis CL(a-13:0/a-13:0/i-17:0/i-19:0) (SMP43854); Cardiolipin Biosynthesis CL(a-13:0/a-13:0/i-17:0/i-20:0) (SMP43855); Cardiolipin Biosynthesis CL(a-13:0/a-13:0/i-17:0/i-21:0) (SMP43856); Cardiolipin Biosynthesis CL(a-13:0/a-13:0/i-17:0/i-22:0) (SMP43857); Cardiolipin Biosynthesis CL(a-13:0/a-13:0/i-17:0/i-24:0) (SMP43858); Cardiolipin Biosynthesis CL(a-13:0/a-13:0/i-18:0/18:2(9Z,11Z)) (SMP43859); Cardiolipin Biosynthesis CL(a-13:0/a-13:0/i-18:0/a-13:0) (SMP43860); Cardiolipin Biosynthesis CL(a-13:0/a-13:0/i-18:0/a-15:0) (SMP43861); Cardiolipin Biosynthesis CL(a-13:0/a-13:0/i-18:0/a-17:0) (SMP43862); Cardiolipin Biosynthesis CL(a-13:0/a-13:0/i-18:0/a-21:0) (SMP43863); Cardiolipin Biosynthesis CL(a-13:0/a-13:0/i-18:0/a-25:0) (SMP43864); Cardiolipin Biosynthesis CL(a-13:0/a-13:0/i-18:0/i-12:0) (SMP43865); Cardiolipin Biosynthesis CL(a-13:0/a-13:0/i-18:0/i-13:0) (SMP43866); Cardiolipin Biosynthesis CL(a-13:0/a-13:0/i-18:0/i-14:0) (SMP43867); Cardiolipin Biosynthesis CL(a-13:0/a-13:0/i-18:0/i-15:0) (SMP43868); Cardiolipin Biosynthesis CL(a-13:0/a-13:0/i-18:0/i-16:0) (SMP43869); Cardiolipin Biosynthesis CL(a-13:0/a-13:0/i-18:0/i-17:0) (SMP43870); Cardiolipin Biosynthesis CL(a-13:0/a-13:0/i-18:0/i-18:0) (SMP43871); Cardiolipin Biosynthesis CL(a-13:0/a-13:0/i-18:0/i-19:0) (SMP43872); Cardiolipin Biosynthesis CL(a-13:0/a-13:0/i-18:0/i-20:0) (SMP43873); Cardiolipin Biosynthesis CL(a-13:0/a-13:0/i-18:0/i-21:0) (SMP43874); Cardiolipin Biosynthesis CL(a-13:0/a-13:0/i-18:0/i-22:0) (SMP43875); Cardiolipin Biosynthesis CL(a-13:0/a-13:0/i-18:0/i-24:0) (SMP43876); Cardiolipin Biosynthesis CL(a-13:0/a-13:0/i-19:0/18:2(9Z,11Z)) (SMP43877); Cardiolipin Biosynthesis CL(a-13:0/a-13:0/i-19:0/a-13:0) (SMP43878); Cardiolipin Biosynthesis CL(a-13:0/a-13:0/i-19:0/a-15:0) (SMP43879); Cardiolipin Biosynthesis CL(a-13:0/a-13:0/i-19:0/a-17:0) (SMP43880); Cardiolipin Biosynthesis CL(a-13:0/a-13:0/i-19:0/a-21:0) (SMP43881); Cardiolipin Biosynthesis CL(a-13:0/a-13:0/i-19:0/a-25:0) (SMP43882); Cardiolipin Biosynthesis CL(a-13:0/a-13:0/i-19:0/i-12:0) (SMP43883); Cardiolipin Biosynthesis CL(a-13:0/a-13:0/i-19:0/i-13:0) (SMP43884); Cardiolipin Biosynthesis CL(a-13:0/a-13:0/i-19:0/i-14:0) (SMP43885); Cardiolipin Biosynthesis CL(a-13:0/a-13:0/i-19:0/i-15:0) (SMP43886); Cardiolipin Biosynthesis CL(a-13:0/a-13:0/i-19:0/i-16:0) (SMP43887); Cardiolipin Biosynthesis CL(a-13:0/a-13:0/i-19:0/i-17:0) (SMP43888); Cardiolipin Biosynthesis CL(a-13:0/a-13:0/i-19:0/i-18:0) (SMP43889); Cardiolipin Biosynthesis CL(a-13:0/a-13:0/i-19:0/i-19:0) (SMP43890); Cardiolipin Biosynthesis CL(a-13:0/a-13:0/i-19:0/i-20:0) (SMP43891); Cardiolipin Biosynthesis CL(a-13:0/a-13:0/i-19:0/i-21:0) (SMP43892); Cardiolipin Biosynthesis CL(a-13:0/a-13:0/i-19:0/i-22:0) (SMP43893); Cardiolipin Biosynthesis CL(a-13:0/a-13:0/i-19:0/i-24:0) (SMP43894); Cardiolipin Biosynthesis CL(a-13:0/a-13:0/i-20:0/18:2(9Z,11Z)) (SMP43895); Cardiolipin Biosynthesis CL(a-13:0/a-13:0/i-20:0/a-13:0) (SMP43896); Cardiolipin Biosynthesis CL(a-13:0/a-13:0/i-20:0/a-15:0) (SMP43897); Cardiolipin Biosynthesis CL(a-13:0/a-13:0/i-20:0/a-17:0) (SMP43898); Cardiolipin Biosynthesis CL(a-13:0/a-13:0/i-20:0/a-21:0) (SMP43899); Cardiolipin Biosynthesis CL(a-13:0/a-13:0/i-20:0/a-25:0) (SMP43900); Cardiolipin Biosynthesis CL(a-13:0/a-13:0/i-20:0/i-12:0) (SMP43901); Cardiolipin Biosynthesis CL(a-13:0/a-13:0/i-20:0/i-13:0) (SMP43902); Cardiolipin Biosynthesis CL(a-13:0/a-13:0/i-20:0/i-14:0) (SMP43903); Cardiolipin Biosynthesis CL(a-13:0/a-13:0/i-20:0/i-15:0) (SMP43904); Cardiolipin Biosynthesis CL(a-13:0/a-13:0/i-20:0/i-16:0) (SMP43905); Cardiolipin Biosynthesis CL(a-13:0/a-13:0/i-20:0/i-17:0) (SMP43906); Cardiolipin Biosynthesis CL(a-13:0/a-13:0/i-20:0/i-18:0) (SMP43907); Cardiolipin Biosynthesis CL(a-13:0/a-13:0/i-20:0/i-19:0) (SMP43908); Cardiolipin Biosynthesis CL(a-13:0/a-13:0/i-20:0/i-20:0) (SMP43909); Cardiolipin Biosynthesis CL(a-13:0/a-13:0/i-20:0/i-21:0) (SMP43910); Cardiolipin Biosynthesis CL(a-13:0/a-13:0/i-20:0/i-22:0) (SMP43911); Cardiolipin Biosynthesis CL(a-13:0/a-13:0/i-20:0/i-24:0) (SMP43912); Cardiolipin Biosynthesis CL(a-13:0/a-13:0/i-21:0/18:2(9Z,11Z)) (SMP43913); Cardiolipin Biosynthesis CL(a-13:0/a-13:0/i-21:0/a-13:0) (SMP43914); Cardiolipin Biosynthesis CL(a-13:0/a-13:0/i-21:0/a-15:0) (SMP43915); Cardiolipin Biosynthesis CL(a-13:0/a-13:0/i-21:0/a-17:0) (SMP43916); Cardiolipin Biosynthesis CL(a-13:0/a-13:0/i-21:0/a-21:0) (SMP43917); Cardiolipin Biosynthesis CL(a-13:0/a-13:0/i-21:0/a-25:0) (SMP43918); Cardiolipin Biosynthesis CL(a-13:0/a-13:0/i-21:0/i-12:0) (SMP43919); Cardiolipin Biosynthesis CL(a-13:0/a-13:0/i-21:0/i-13:0) (SMP43920); Cardiolipin Biosynthesis CL(a-13:0/a-13:0/i-21:0/i-14:0) (SMP43921); Cardiolipin Biosynthesis CL(a-13:0/a-13:0/i-21:0/i-15:0) (SMP43922); Cardiolipin Biosynthesis CL(a-13:0/a-13:0/i-21:0/i-16:0) (SMP43923); Cardiolipin Biosynthesis CL(a-13:0/a-13:0/i-21:0/i-17:0) (SMP43924); Cardiolipin Biosynthesis CL(a-13:0/a-13:0/i-21:0/i-18:0) (SMP43925); Cardiolipin Biosynthesis CL(a-13:0/a-13:0/i-21:0/i-19:0) (SMP43926); Cardiolipin Biosynthesis CL(a-13:0/a-13:0/i-21:0/i-20:0) (SMP43927); Cardiolipin Biosynthesis CL(a-13:0/a-13:0/i-21:0/i-21:0) (SMP43928); Cardiolipin Biosynthesis CL(a-13:0/a-13:0/i-21:0/i-22:0) (SMP43929); Cardiolipin Biosynthesis CL(a-13:0/a-13:0/i-21:0/i-24:0) (SMP43930); Cardiolipin Biosynthesis CL(a-13:0/a-13:0/i-22:0/18:2(9Z,11Z)) (SMP43931); Cardiolipin Biosynthesis CL(a-13:0/a-13:0/i-22:0/a-13:0) (SMP43932); Cardiolipin Biosynthesis CL(a-13:0/a-13:0/i-22:0/a-15:0) (SMP43933); Cardiolipin Biosynthesis CL(a-13:0/a-13:0/i-22:0/a-17:0) (SMP43934); Cardiolipin Biosynthesis CL(a-13:0/a-13:0/i-22:0/a-21:0) (SMP43935); Cardiolipin Biosynthesis CL(a-13:0/a-13:0/i-22:0/a-25:0) (SMP43936); Cardiolipin Biosynthesis CL(a-13:0/a-13:0/i-22:0/i-12:0) (SMP43937); Cardiolipin Biosynthesis CL(a-13:0/a-13:0/i-22:0/i-13:0) (SMP43938); Cardiolipin Biosynthesis CL(a-13:0/a-13:0/i-22:0/i-14:0) (SMP43939); Cardiolipin Biosynthesis CL(a-13:0/a-13:0/i-22:0/i-15:0) (SMP43940); Cardiolipin Biosynthesis CL(a-13:0/a-13:0/i-22:0/i-16:0) (SMP43941); Cardiolipin Biosynthesis CL(a-13:0/a-13:0/i-22:0/i-17:0) (SMP43942); Cardiolipin Biosynthesis CL(a-13:0/a-13:0/i-22:0/i-18:0) (SMP43943); Cardiolipin Biosynthesis CL(a-13:0/a-13:0/i-22:0/i-19:0) (SMP43944); Cardiolipin Biosynthesis CL(a-13:0/a-13:0/i-22:0/i-20:0) (SMP43945); Cardiolipin Biosynthesis CL(a-13:0/a-13:0/i-22:0/i-21:0) (SMP43946); Cardiolipin Biosynthesis CL(a-13:0/a-13:0/i-22:0/i-22:0) (SMP43947); Cardiolipin Biosynthesis CL(a-13:0/a-13:0/i-22:0/i-24:0) (SMP43948); Cardiolipin Biosynthesis CL(a-13:0/a-13:0/i-24:0/18:2(9Z,11Z)) (SMP43949); Cardiolipin Biosynthesis CL(a-13:0/a-13:0/i-24:0/a-13:0) (SMP43950); Cardiolipin Biosynthesis CL(a-13:0/a-13:0/i-24:0/a-15:0) (SMP43951); Cardiolipin Biosynthesis CL(a-13:0/a-13:0/i-24:0/a-17:0) (SMP43952); Cardiolipin Biosynthesis CL(a-13:0/a-13:0/i-24:0/a-21:0) (SMP43953); Cardiolipin Biosynthesis CL(a-13:0/a-13:0/i-24:0/a-25:0) (SMP43954); Cardiolipin Biosynthesis CL(a-13:0/a-13:0/i-24:0/i-12:0) (SMP43955); Cardiolipin Biosynthesis CL(a-13:0/a-13:0/i-24:0/i-13:0) (SMP43956); Cardiolipin Biosynthesis CL(a-13:0/a-13:0/i-24:0/i-14:0) (SMP43957); Cardiolipin Biosynthesis CL(a-13:0/a-13:0/i-24:0/i-15:0) (SMP43958); Cardiolipin Biosynthesis CL(a-13:0/a-13:0/i-24:0/i-16:0) (SMP43959); Cardiolipin Biosynthesis CL(a-13:0/a-13:0/i-24:0/i-17:0) (SMP43960); Cardiolipin Biosynthesis CL(a-13:0/a-13:0/i-24:0/i-18:0) (SMP43961); Cardiolipin Biosynthesis CL(a-13:0/a-13:0/i-24:0/i-19:0) (SMP43962); Cardiolipin Biosynthesis CL(a-13:0/a-13:0/i-24:0/i-20:0) (SMP43963); Cardiolipin Biosynthesis CL(a-13:0/a-13:0/i-24:0/i-21:0) (SMP43964); Cardiolipin Biosynthesis CL(a-13:0/a-13:0/i-24:0/i-22:0) (SMP43965); Cardiolipin Biosynthesis CL(a-13:0/a-13:0/i-24:0/i-24:0) (SMP43966); Cardiolipin Biosynthesis CL(a-13:0/a-15:0/18:2(9Z,11Z)/18:2(9Z,11Z)) (SMP43967); Cardiolipin Biosynthesis CL(a-13:0/a-15:0/18:2(9Z,11Z)/a-13:0) (SMP43968); Cardiolipin Biosynthesis CL(a-13:0/a-15:0/18:2(9Z,11Z)/a-15:0) (SMP43969); Cardiolipin Biosynthesis CL(a-13:0/a-15:0/18:2(9Z,11Z)/a-17:0) (SMP43970); Cardiolipin Biosynthesis CL(a-13:0/a-15:0/18:2(9Z,11Z)/a-21:0) (SMP43971); Cardiolipin Biosynthesis CL(a-13:0/a-15:0/18:2(9Z,11Z)/a-25:0) (SMP43972); Cardiolipin Biosynthesis CL(a-13:0/a-15:0/18:2(9Z,11Z)/i-12:0) (SMP43973); Cardiolipin Biosynthesis CL(a-13:0/a-15:0/18:2(9Z,11Z)/i-13:0) (SMP43974); Cardiolipin Biosynthesis CL(a-13:0/a-15:0/18:2(9Z,11Z)/i-14:0) (SMP43975); Cardiolipin Biosynthesis CL(a-13:0/a-15:0/18:2(9Z,11Z)/i-15:0) (SMP43976); Cardiolipin Biosynthesis CL(a-13:0/a-15:0/18:2(9Z,11Z)/i-16:0) (SMP43977); Cardiolipin Biosynthesis CL(a-13:0/a-15:0/18:2(9Z,11Z)/i-17:0) (SMP43978); Cardiolipin Biosynthesis CL(a-13:0/a-15:0/18:2(9Z,11Z)/i-18:0) (SMP43979); Cardiolipin Biosynthesis CL(a-13:0/a-15:0/18:2(9Z,11Z)/i-19:0) (SMP43980); Cardiolipin Biosynthesis CL(a-13:0/a-15:0/18:2(9Z,11Z)/i-20:0) (SMP43981); Cardiolipin Biosynthesis CL(a-13:0/a-15:0/18:2(9Z,11Z)/i-21:0) (SMP43982); Cardiolipin Biosynthesis CL(a-13:0/a-15:0/18:2(9Z,11Z)/i-22:0) (SMP43983); Cardiolipin Biosynthesis CL(a-13:0/a-15:0/18:2(9Z,11Z)/i-24:0) (SMP43984); Cardiolipin Biosynthesis CL(a-13:0/a-15:0/a-13:0/18:2(9Z,11Z)) (SMP43985); Cardiolipin Biosynthesis CL(a-13:0/a-15:0/a-13:0/a-13:0) (SMP43986); Cardiolipin Biosynthesis CL(a-13:0/a-15:0/a-13:0/a-15:0) (SMP43987); Cardiolipin Biosynthesis CL(a-13:0/a-15:0/a-13:0/a-17:0) (SMP43988); Cardiolipin Biosynthesis CL(a-13:0/a-15:0/a-13:0/a-21:0) (SMP43989); Cardiolipin Biosynthesis CL(a-13:0/a-15:0/a-13:0/a-25:0) (SMP43990); Cardiolipin Biosynthesis CL(a-13:0/a-15:0/a-13:0/i-12:0) (SMP43991); Cardiolipin Biosynthesis CL(a-13:0/a-15:0/a-13:0/i-13:0) (SMP43992); Cardiolipin Biosynthesis CL(a-13:0/a-15:0/a-13:0/i-14:0) (SMP43993); Cardiolipin Biosynthesis CL(a-13:0/a-15:0/a-13:0/i-15:0) (SMP43994); Cardiolipin Biosynthesis CL(a-13:0/a-15:0/a-13:0/i-16:0) (SMP43995); Cardiolipin Biosynthesis CL(a-13:0/a-15:0/a-13:0/i-17:0) (SMP43996); Cardiolipin Biosynthesis CL(a-13:0/a-15:0/a-13:0/i-18:0) (SMP43997); Cardiolipin Biosynthesis CL(a-13:0/a-15:0/a-13:0/i-19:0) (SMP43998); Cardiolipin Biosynthesis CL(a-13:0/a-15:0/a-13:0/i-20:0) (SMP43999); Cardiolipin Biosynthesis CL(a-13:0/a-15:0/a-13:0/i-21:0) (SMP44000); Cardiolipin Biosynthesis CL(a-13:0/a-15:0/a-13:0/i-22:0) (SMP44001); Cardiolipin Biosynthesis CL(a-13:0/a-15:0/a-13:0/i-24:0) (SMP44002); Cardiolipin Biosynthesis CL(a-13:0/a-15:0/a-15:0/18:2(9Z,11Z)) (SMP44003); Cardiolipin Biosynthesis CL(a-13:0/a-15:0/a-15:0/a-13:0) (SMP44004); Cardiolipin Biosynthesis CL(a-13:0/a-15:0/a-15:0/a-15:0) (SMP44005); Cardiolipin Biosynthesis CL(a-13:0/a-15:0/a-15:0/a-17:0) (SMP44006); Cardiolipin Biosynthesis CL(a-13:0/a-15:0/a-15:0/a-21:0) (SMP44007); Cardiolipin Biosynthesis CL(a-13:0/a-15:0/a-15:0/a-25:0) (SMP44008); Cardiolipin Biosynthesis CL(a-13:0/a-15:0/a-15:0/i-12:0) (SMP44009); Cardiolipin Biosynthesis CL(a-13:0/a-15:0/a-15:0/i-13:0) (SMP44010); Cardiolipin Biosynthesis CL(a-13:0/a-15:0/a-15:0/i-14:0) (SMP44011); Cardiolipin Biosynthesis CL(a-13:0/a-15:0/a-15:0/i-15:0) (SMP44012); Cardiolipin Biosynthesis CL(a-13:0/a-15:0/a-15:0/i-16:0) (SMP44013); Cardiolipin Biosynthesis CL(a-13:0/a-15:0/a-15:0/i-17:0) (SMP44014); Cardiolipin Biosynthesis CL(a-13:0/a-15:0/a-15:0/i-18:0) (SMP44015); Cardiolipin Biosynthesis CL(a-13:0/a-15:0/a-15:0/i-19:0) (SMP44016); Cardiolipin Biosynthesis CL(a-13:0/a-15:0/a-15:0/i-20:0) (SMP44017); Cardiolipin Biosynthesis CL(a-13:0/a-15:0/a-15:0/i-21:0) (SMP44018); Cardiolipin Biosynthesis CL(a-13:0/a-15:0/a-15:0/i-22:0) (SMP44019); Cardiolipin Biosynthesis CL(a-13:0/a-15:0/a-15:0/i-24:0) (SMP44020); Cardiolipin Biosynthesis CL(a-13:0/a-15:0/a-17:0/18:2(9Z,11Z)) (SMP44021); Cardiolipin Biosynthesis CL(a-13:0/a-15:0/a-17:0/a-13:0) (SMP44022); Cardiolipin Biosynthesis CL(a-13:0/a-15:0/a-17:0/a-15:0) (SMP44023); Cardiolipin Biosynthesis CL(a-13:0/a-15:0/a-17:0/a-17:0) (SMP44024); Cardiolipin Biosynthesis CL(a-13:0/a-15:0/a-17:0/a-21:0) (SMP44025); Cardiolipin Biosynthesis CL(a-13:0/a-15:0/a-17:0/a-25:0) (SMP44026); Cardiolipin Biosynthesis CL(a-13:0/a-15:0/a-17:0/i-12:0) (SMP44027); Cardiolipin Biosynthesis CL(a-13:0/a-15:0/a-17:0/i-13:0) (SMP44028); Cardiolipin Biosynthesis CL(a-13:0/a-15:0/a-17:0/i-14:0) (SMP44029); Cardiolipin Biosynthesis CL(a-13:0/a-15:0/a-17:0/i-15:0) (SMP44030); Cardiolipin Biosynthesis CL(a-13:0/a-15:0/a-17:0/i-16:0) (SMP44031); Cardiolipin Biosynthesis CL(a-13:0/a-15:0/a-17:0/i-17:0) (SMP44032); Cardiolipin Biosynthesis CL(a-13:0/a-15:0/a-17:0/i-18:0) (SMP44033); Cardiolipin Biosynthesis CL(a-13:0/a-15:0/a-17:0/i-19:0) (SMP44034); Cardiolipin Biosynthesis CL(a-13:0/a-15:0/a-17:0/i-20:0) (SMP44035); Cardiolipin Biosynthesis CL(a-13:0/a-15:0/a-17:0/i-21:0) (SMP44036); Cardiolipin Biosynthesis CL(a-13:0/a-15:0/a-17:0/i-22:0) (SMP44037); Cardiolipin Biosynthesis CL(a-13:0/a-15:0/a-17:0/i-24:0) (SMP44038); Cardiolipin Biosynthesis CL(a-13:0/a-15:0/a-21:0/18:2(9Z,11Z)) (SMP44039); Cardiolipin Biosynthesis CL(a-13:0/a-15:0/a-21:0/a-13:0) (SMP44040); Cardiolipin Biosynthesis CL(a-13:0/a-15:0/a-21:0/a-15:0) (SMP44041); Cardiolipin Biosynthesis CL(a-13:0/a-15:0/a-21:0/a-17:0) (SMP44042); Cardiolipin Biosynthesis CL(a-13:0/a-15:0/a-21:0/a-21:0) (SMP44043); Cardiolipin Biosynthesis CL(a-13:0/a-15:0/a-21:0/a-25:0) (SMP44044); Cardiolipin Biosynthesis CL(a-13:0/a-15:0/a-21:0/i-12:0) (SMP44045); Cardiolipin Biosynthesis CL(a-13:0/a-15:0/a-21:0/i-13:0) (SMP44046); Cardiolipin Biosynthesis CL(a-13:0/a-15:0/a-21:0/i-14:0) (SMP44047); Cardiolipin Biosynthesis CL(a-13:0/a-15:0/a-21:0/i-15:0) (SMP44048); Cardiolipin Biosynthesis CL(a-13:0/a-15:0/a-21:0/i-16:0) (SMP44049); Cardiolipin Biosynthesis CL(a-13:0/a-15:0/a-21:0/i-17:0) (SMP44050); Cardiolipin Biosynthesis CL(a-13:0/a-15:0/a-21:0/i-18:0) (SMP44051); Cardiolipin Biosynthesis CL(a-13:0/a-15:0/a-21:0/i-19:0) (SMP44052); Cardiolipin Biosynthesis CL(a-13:0/a-15:0/a-21:0/i-20:0) (SMP44053); Cardiolipin Biosynthesis CL(a-13:0/a-15:0/a-21:0/i-21:0) (SMP44054); Cardiolipin Biosynthesis CL(a-13:0/a-15:0/a-21:0/i-22:0) (SMP44055); Cardiolipin Biosynthesis CL(a-13:0/a-15:0/a-21:0/i-24:0) (SMP44056); Cardiolipin Biosynthesis CL(a-13:0/a-15:0/a-25:0/18:2(9Z,11Z)) (SMP44057); Cardiolipin Biosynthesis CL(a-13:0/a-15:0/a-25:0/a-13:0) (SMP44058); Cardiolipin Biosynthesis CL(a-13:0/a-15:0/a-25:0/a-15:0) (SMP44059); Cardiolipin Biosynthesis CL(a-13:0/a-15:0/a-25:0/a-17:0) (SMP44060); Cardiolipin Biosynthesis CL(a-13:0/a-15:0/a-25:0/a-21:0) (SMP44061); Cardiolipin Biosynthesis CL(a-13:0/a-15:0/a-25:0/a-25:0) (SMP44062); Cardiolipin Biosynthesis CL(a-13:0/a-15:0/a-25:0/i-12:0) (SMP44063); Cardiolipin Biosynthesis CL(a-13:0/a-15:0/a-25:0/i-13:0) (SMP44064); Cardiolipin Biosynthesis CL(a-13:0/a-15:0/a-25:0/i-14:0) (SMP44065); Cardiolipin Biosynthesis CL(a-13:0/a-15:0/a-25:0/i-15:0) (SMP44066); Cardiolipin Biosynthesis CL(a-13:0/a-15:0/a-25:0/i-16:0) (SMP44067); Cardiolipin Biosynthesis CL(a-13:0/a-15:0/a-25:0/i-17:0) (SMP44068); Cardiolipin Biosynthesis CL(a-13:0/a-15:0/a-25:0/i-18:0) (SMP44069); Cardiolipin Biosynthesis CL(a-13:0/a-15:0/a-25:0/i-19:0) (SMP44070); Cardiolipin Biosynthesis CL(a-13:0/a-15:0/a-25:0/i-20:0) (SMP44071); Cardiolipin Biosynthesis CL(a-13:0/a-15:0/a-25:0/i-21:0) (SMP44072); Cardiolipin Biosynthesis CL(a-13:0/a-15:0/a-25:0/i-22:0) (SMP44073); Cardiolipin Biosynthesis CL(a-13:0/a-15:0/a-25:0/i-24:0) (SMP44074); Cardiolipin Biosynthesis CL(a-13:0/a-15:0/i-12:0/18:2(9Z,11Z)) (SMP44075); Cardiolipin Biosynthesis CL(a-13:0/a-15:0/i-12:0/a-13:0) (SMP44076); Cardiolipin Biosynthesis CL(a-13:0/a-15:0/i-12:0/a-15:0) (SMP44077); Cardiolipin Biosynthesis CL(a-13:0/a-15:0/i-12:0/a-17:0) (SMP44078); Cardiolipin Biosynthesis CL(a-13:0/a-15:0/i-12:0/a-21:0) (SMP44079); Cardiolipin Biosynthesis CL(a-13:0/a-15:0/i-12:0/a-25:0) (SMP44080); Cardiolipin Biosynthesis CL(a-13:0/a-15:0/i-12:0/i-12:0) (SMP44081); Cardiolipin Biosynthesis CL(a-13:0/a-15:0/i-12:0/i-13:0) (SMP44082); Cardiolipin Biosynthesis CL(a-13:0/a-15:0/i-12:0/i-14:0) (SMP44083); Cardiolipin Biosynthesis CL(a-13:0/a-15:0/i-12:0/i-15:0) (SMP44084); Cardiolipin Biosynthesis CL(a-13:0/a-15:0/i-12:0/i-16:0) (SMP44085); Cardiolipin Biosynthesis CL(a-13:0/a-15:0/i-12:0/i-17:0) (SMP44086); Cardiolipin Biosynthesis CL(a-13:0/a-15:0/i-12:0/i-18:0) (SMP44087); Cardiolipin Biosynthesis CL(a-13:0/a-15:0/i-12:0/i-19:0) (SMP44088); Cardiolipin Biosynthesis CL(a-13:0/a-15:0/i-12:0/i-20:0) (SMP44089); Cardiolipin Biosynthesis CL(a-13:0/a-15:0/i-12:0/i-21:0) (SMP44090); Cardiolipin Biosynthesis CL(a-13:0/a-15:0/i-12:0/i-22:0) (SMP44091); Cardiolipin Biosynthesis CL(a-13:0/a-15:0/i-12:0/i-24:0) (SMP44092); Cardiolipin Biosynthesis CL(a-13:0/a-15:0/i-13:0/18:2(9Z,11Z)) (SMP44093); Cardiolipin Biosynthesis CL(a-13:0/a-15:0/i-13:0/a-13:0) (SMP44094); Cardiolipin Biosynthesis CL(a-13:0/a-15:0/i-13:0/a-15:0) (SMP44095); Cardiolipin Biosynthesis CL(a-13:0/a-15:0/i-13:0/a-17:0) (SMP44096); Cardiolipin Biosynthesis CL(a-13:0/a-15:0/i-13:0/a-21:0) (SMP44097); Cardiolipin Biosynthesis CL(a-13:0/a-15:0/i-13:0/a-25:0) (SMP44098); Cardiolipin Biosynthesis CL(a-13:0/a-15:0/i-13:0/i-12:0) (SMP44099); Cardiolipin Biosynthesis CL(a-13:0/a-15:0/i-13:0/i-13:0) (SMP44100); Cardiolipin Biosynthesis CL(a-13:0/a-15:0/i-13:0/i-14:0) (SMP44101); Cardiolipin Biosynthesis CL(a-13:0/a-15:0/i-13:0/i-15:0) (SMP44102); Cardiolipin Biosynthesis CL(a-13:0/a-15:0/i-13:0/i-16:0) (SMP44103); Cardiolipin Biosynthesis CL(a-13:0/a-15:0/i-13:0/i-17:0) (SMP44104); Cardiolipin Biosynthesis CL(a-13:0/a-15:0/i-13:0/i-18:0) (SMP44105); Cardiolipin Biosynthesis CL(a-13:0/a-15:0/i-13:0/i-19:0) (SMP44106); Cardiolipin Biosynthesis CL(a-13:0/a-15:0/i-13:0/i-20:0) (SMP44107); Cardiolipin Biosynthesis CL(a-13:0/a-15:0/i-13:0/i-21:0) (SMP44108); Cardiolipin Biosynthesis CL(a-13:0/a-15:0/i-13:0/i-22:0) (SMP44109); Cardiolipin Biosynthesis CL(a-13:0/a-15:0/i-14:0/18:2(9Z,11Z)) (SMP44110); Cardiolipin Biosynthesis CL(a-13:0/a-15:0/i-14:0/a-13:0) (SMP44111); Cardiolipin Biosynthesis CL(a-13:0/a-15:0/i-14:0/a-15:0) (SMP44112); Cardiolipin Biosynthesis CL(a-13:0/a-15:0/i-14:0/a-17:0) (SMP44113); Cardiolipin Biosynthesis CL(a-13:0/a-15:0/i-14:0/a-21:0) (SMP44114); Cardiolipin Biosynthesis CL(a-13:0/a-15:0/i-14:0/a-25:0) (SMP44115); Cardiolipin Biosynthesis CL(a-13:0/a-15:0/i-14:0/i-12:0) (SMP44116); Cardiolipin Biosynthesis CL(a-13:0/a-15:0/i-14:0/i-13:0) (SMP44117); Cardiolipin Biosynthesis CL(a-13:0/a-15:0/i-14:0/i-14:0) (SMP44118); Cardiolipin Biosynthesis CL(a-13:0/a-15:0/i-14:0/i-15:0) (SMP44119); Cardiolipin Biosynthesis CL(a-13:0/a-15:0/i-14:0/i-16:0) (SMP44120); Cardiolipin Biosynthesis CL(a-13:0/a-15:0/i-14:0/i-17:0) (SMP44121); Cardiolipin Biosynthesis CL(a-13:0/a-15:0/i-14:0/i-18:0) (SMP44122)

Protein: Phosphatidate cytidylyltransferase 2 (gene CDS2, UniProt O95674, HMDBP00746, locus 20p13); also called CDP-DAG synthase 2, CDP-DG synthase 2, CDP-diacylglycerol synthase 2, CDP-diglyceride pyrophosphorylase 2, CDP-diglyceride synthase 2, CDS 2, CTP:phosphatidate cytidylyltransferase 2 (part 30 of 91)